One subsystem of AGORA2 Enterococcus faecalis B1851, a genome-scale metabolic model of Enterococcus faecalis B1851, version 2.01: 5 reactions and 6 genes.

- L-dopa + H+ → CO2 + Dopamine in the cytosol. 3-Hydroxy-L-Tyrosine Carboxy-Lyase (EC 4.1.1.28), encoded by 1157381.3.620.peg.
- NAD+ + Prephenate → 3-(4-hydroxyphenyl)pyruvate + CO2 + NADH in the cytosol. prephenate dehydrogenase (EC 1.3.1.12), encoded by 1157381.3.1511_15.peg.
- 2-Oxoglutarate + L-tyrosine ⇌ 3-(4-hydroxyphenyl)pyruvate + L-glutamate in the cytosol. Tyrosine Transaminase (EC 2.6.1.1, 2.6.1.5, 2.6.1.57, 2.6.1.9), encoded by 1157381.3.157_21.peg or 1157381.3.2221_21.peg or 1157381.3.866_21.peg.
- NADP+ + Prephenate → 3-(4-hydroxyphenyl)pyruvate + CO2 + NADPH in the cytosol. PrephenateNADP+ oxidoreductase(decarboxylating) (EC 1.3.1.13), encoded by SO5_RS12265.
- H+ + L-tyrosine → CO2 + Tyramine in the cytosol. L-Tyrosine Carboxy-Lyase (EC 4.1.1.25, 4.1.1.28), encoded by 1157381.3.620.peg.

Genes: 1157381.3.620.peg, 1157381.3.1511_15.peg, SO5_RS12265, 1157381.3.157_21.peg, 1157381.3.2221_21.peg, 1157381.3.866_21.peg

Subsystem: Tyrosine metabolism